One subsystem of AGORA2 Escherichia coli KTE65, a genome-scale metabolic model of Escherichia coli KTE65, version 2.01: 29 reactions and 59 genes.

1. alpha-D-mannosyl-3-phosphoglycerate phosphohydrolase
   2-(alpha-D-Mannosyl)-3-phosphoglycerate + Water <=> proton + 2(alpha-D-Mannosyl)-D-glycerate + hydrogenphosphate  (cytosol)
   Genes: WP_000213425.1

2. D-Fructose 2-phosphate phosphatase
   beta-D-Fructose 2-phosphate + Water <=> D-Fructose + proton + hydrogenphosphate  (cytosol)
   Genes: WP_001298457.1

3. Hexokinase (D-Fructose:ATP), EC 2.7.1.1, 2.7.1.4
   ATP + D-Fructose => ADP + D-Fructose 6-phosphate + proton  (cytosol)

4. ADP:D-fructose-6-phosphate 1-phosphotransferase
   ADP + D-Fructose 6-phosphate <=> AMP + D-Fructose 1,6-bisphosphate + proton  (cytosol)
   Genes: WP_001361088.1 or A1U3_RS01675 or WP_001363089.1 or WP_000350265.1 or A1U3_RS04925

5. mannitol-1-phosphate 5-dehydrogenase, EC 1.1.1.17
   D-Mannitol 1-phosphate + Nicotinamide adenine dinucleotide <=> D-Fructose 6-phosphate + proton + Nicotinamide adenine dinucleotide - reduced  (cytosol)
   Genes: (A1U3_RS05795 or WP_071526771.1 or WP_071601313.1 or WP_001363068.1 or WP_071525855.1) or (WP_071525855.1 or A1U3_RS05795 or WP_071526771.1 or WP_071601313.1 or WP_001363068.1)

6. Mannose-6-Phosphate Isomerase, EC 5.3.1.8
   D-Mannose 6-phosphate <=> D-Fructose 6-phosphate  (cytosol)
   Genes: A1U3_RS16550 or WP_001170647.1 or A1U3_RS14065

7. sorbitol-6-phosphate dehydrogenase, EC 1.1.1.140
   Nicotinamide adenine dinucleotide + D-Sorbitol 6-phosphate <=> D-Fructose 6-phosphate + proton + Nicotinamide adenine dinucleotide - reduced  (cytosol)
   Genes: (A1U3_RS03485 or A1U3_RS10655 or WP_001195435.1) or (A1U3_RS03485 or A1U3_RS10655 or WP_001195435.1)

8. Ketohexokinase, EC 2.7.1.3
   ATP + D-Fructose => ADP + D-Fructose 1-phosphate + proton  (cytosol)
   Genes: A1U3_RS03735

9. D-Fructose 1-Phosphate D-Glyceraldehyde-3-Phosphate-Lyase, EC 4.1.2.13
   D-Fructose 1-phosphate <=> Dihydroxyacetone phosphate + D-Glyceraldehyde  (cytosol)
   Genes: A1U3_RS09535 or WP_000440772.1

10. L-fuculose 1-phosphate aldolase, EC 4.1.2.17
   L-Fuculose 1-phosphate <=> Dihydroxyacetone phosphate + (S)-lactaldehyde  (cytosol)
   Genes: (A1U3_RS01500 or A1U3_RS10180) or A1U3_RS08115

11. Rhamnulose-1-phosphate aldolase, EC 4.1.2.19
   L-Rhamnulose 1-phosphate <=> Dihydroxyacetone phosphate + (S)-lactaldehyde  (cytosol)
   Genes: WP_001179744.1 or A1U3_RS04130

12. Triokinase, EC 2.7.1.28
   ATP + D-Glyceraldehyde => ADP + Glyceraldehyde 3-phosphate + proton  (cytosol)
   Genes: A1U3_RS22550 or WP_001331490.1

13. xylose isomerase, EC 5.3.1.5
   D-glucose <=> D-Fructose  (cytosol)
   Genes: (WP_001149592.1 or A1U3_RS05940) or (A1U3_RS03460 or WP_000789981.1)

14. ATP:erythritol 4-phosphotransferase
   ATP + Erythritol <=> ADP + D-Erythritol 4-phosphate  (cytosol)
   Genes: WP_000136788.1 or A1U3_RS04015

15. Fructose-2, 6-Bisphosphate 2-Phosphatase, EC 3.1.3.46
   beta-D-fructofuranose 2,6-bisphosphate(4-) + Water => D-Fructose 6-phosphate + hydrogenphosphate  (cytosol)
   Genes: A1U3_RS03920 or A1U3_RS22720 or A1U3_RS03935 or A1U3_RS03930

16. L-fucose isomerase, EC 5.3.1.25
   L-fucose <=> L-fuculose  (cytosol)
   Genes: A1U3_RS10170 or WP_000724161.1

17. L-fuculokinase, EC 2.7.1.51
   ATP + L-fuculose => ADP + L-Fuculose 1-phosphate + proton  (cytosol)
   Genes: (A1U3_RS10165 or WP_000808350.1) or WP_001171671.1

18. Fucokinase, EC 2.7.1.52
   ATP + L-fucose => ADP + L-Fucose 1-phosphate + proton  (cytosol)
   Genes: WP_000091263.1 or A1U3_RS13480

19. Hexokinase (D-Mannose:ATP), EC 2.7.1.1, 2.7.1.7
   ATP + D-Mannose => ADP + proton + D-Mannose 6-phosphate  (cytosol)

20. Phosphomannomutase, EC 5.4.2.8
   D-Mannose 1-phosphate <=> D-Mannose 6-phosphate  (cytosol)
   Genes: A1U3_RS14070

21. Mannose-1-Phosphate Guanylyltransferase (GDP), EC 2.7.7.22
   GDP + proton + D-Mannose 1-phosphate => GDP-alpha-D-mannose(2-) + hydrogenphosphate  (cytosol)
   Genes: A1U3_RS14065 or A1U3_RS14065

22. GDP-D-Mannose Dehydratase, EC 4.2.1.47
   GDP-alpha-D-mannose(2-) => GDP-4-dehydro-6-deoxy-alpha-D-mannose(2-) + Water  (cytosol)
   Genes: A1U3_RS14045 or WP_000048190.1

23. GDP-L-Fucose Synthase, EC 1.1.1.271
   GDP-4-dehydro-6-deoxy-alpha-D-mannose(2-) + proton + Nicotinamide adenine dinucleotide phosphate - reduced => GDP-L-fucose(2-) + Nicotinamide adenine dinucleotide phosphate  (cytosol)
   Genes: A1U3_RS14050

24. Alpha-galactosidase (EC 3.2.1.22)
   Water + mannotriose (beta-1,4) <=> D-Galactose + Melibiose  (cytosol)
   Genes: A1U3_RS02875

25. mannitol 1 phosphatase
   Water + D-Mannitol 1-phosphate => D-Mannitol + hydrogenphosphate  (cytosol)
   Genes: A1U3_RS20105

26. L-rhamnose isomerase, EC 5.3.1.14
   L-Rhamnose <=> L-Rhamnulose  (cytosol)
   Genes: (WP_001298699.1 or A1U3_RS04125) or (WP_001298699.1 or A1U3_RS04125)

27. rhamnulokinase, EC 2.7.1.5
   ATP + L-Rhamnulose => ADP + proton + L-Rhamnulose 1-phosphate  (cytosol)
   Genes: WP_000144110.1 or A1U3_RS04120

28. salicylaldehyde:NAD+ oxidoreductase
   Water + Nicotinamide adenine dinucleotide + Salicylaldehyde <=> 2 proton + Nicotinamide adenine dinucleotide - reduced + Salicylic acid, o-Hydroxybenzoic acid  (cytosol)
   Genes: WP_000799949.1 or WP_001289178.1 or A1U3_RS06625

29. L-sorbose 1-phosphate reductase, EC 1.1.1.-
   Nicotinamide adenine dinucleotide phosphate - reduced + L-Sorbose 1-phosphate <=> Nicotinamide adenine dinucleotide phosphate + D-Sorbitol 6-phosphate  (cytosol)
   Genes: A1U3_RS03510

Subsystem: Fructose and mannose metabolism